One subsystem of Gut microbiome atlas model msp_0230, a genome-scale metabolic model of Alistipes inops == Tidjanibacter massiliensis (metagenomic species pangenome msp_0230): 10 reactions.
The model file names no subsystems; reactions are grouped by the subsystem or pathway that their identifiers have in BiGG, VMH, KEGG or MetaCyc, so a group may be only a fragment of its pathway.

reaction | equation | compartment | EC | gene rule | PMID
Palmitoyl-CoA:oxygen 2-oxidoreductase | FADH2 + (2E)-Hexadecenoyl-CoA → FAD + Palmitoyl-CoA | cytosol | 1.3.3.6, 1.3.99.3, 1.3.99.13, 1.3.99.- | - | -
(S)-3-Hydroxybutanoyl-CoA hydro-lyase | (S)-3-Hydroxybutyryl-CoA ⇌ H2O + Crotonyl-CoA | cytosol | 4.2.1.17 | - | -
Butanoyl-CoA:oxygen 2-oxidoreductase | Crotonyl-CoA + FADH2 → FAD + Butyryl-CoA | cytosol | 1.3.3.6, 1.3.99.2, 1.3.99.3, 1.3.99.- | - | -
Octanoyl-CoA:oxygen 2-oxidoreductase | FADH2 + (2E)-Octenoyl-CoA → FAD + Octanoyl-CoA | cytosol | 1.3.3.6, 1.3.99.3, 1.3.99.13, 1.3.99.- | - | -
Lauroyl-CoA:(acceptor) 2,3-oxidoreductase | FADH2 + (2E)-Dodecenoyl-CoA → FAD + Lauroyl-CoA | cytosol | 1.3.3.6, 1.3.99.3, 1.3.99.13, 1.3.99.- | - | -
Tetradecanoyl-CoA:(acceptor) 2,3-oxidoreductase | FADH2 + (2E)-Tetradecenoyl-CoA → FAD + Myristoyl-CoA | cytosol | 1.3.3.6, 1.3.99.3, 1.3.99.13, 1.3.99.- | - | -
Hexanoyl-CoA:(acceptor) 2,3-oxidoreductase | FADH2 + (2E)-Hexenoyl-CoA → FAD + Hexanoyl-CoA | cytosol | 1.3.3.6, 1.3.99.2, 1.3.99.3, 1.3.99.13, 1.3.99.- | - | -
Decanoyl-CoA:(acceptor) 2,3-oxidoreductase | FADH2 + (2E)-Decenoyl-CoA → FAD + Decanoyl-CoA | cytosol | 1.3.3.6, 1.3.99.3, 1.3.99.13, 1.3.99.- | - | -
primary_alcohol:NAD+ oxidoreductase | NADH + H+ + RCHO → NAD + 1-Alcohol | cytosol | 1.1.1.1, 1.1.1.71 | - | -
Rubredoxin:NAD+ oxidoreductase | NAD + Reduced rubredoxin ⇌ NADH + H+ + Oxidized rubredoxin | cytosol | 1.18.1.1, 1.18.1.4 | - | -

Subsystem: Fatty Acid Degradation